1338.85 (emmamglass/PATHGENN): Porphyrin and chlorophyll metabolism
Organism: Streptococcus intermedius
9 reactions and 14 genes.
The model file names no subsystems; reactions are grouped by the subsystem or pathway that their identifiers have in BiGG, VMH, KEGG or MetaCyc, so a group may be only a fragment of its pathway.
Identifiers like kal:KALB_1452 are KEGG genes, often of other species, which seem to stand in for this genome's matching genes.

1. Anaerobic Cobalt Chelatase (rxn37661_c), EC 4.99.1.3
   Co2+ + Sirohydrochlorin <=> Cobalt-precorrin 2 + 2 H+  (cytosol)
   Genes: kal:KALB_1452 or lgo:JCM16774_2166

2. S-Adenosyl-L-methionine:precorrin-3B C17-methyltransferase (rxn03513_c), EC 2.1.1.131
   Precorrin 3B + S-Adenosyl-L-methionine <=> Precorrin 4 + S-Adenosyl-homocysteine + 2 H+  (cytosol)
   Genes: fva:FV113G1_14560

3. precorrin-3B C17-methyltransferase (rxn04047_c), EC 2.1.1.131
   Cobalt-precorrin 3 + S-Adenosyl-L-methionine <=> Cobalt-precorrin 4 + S-Adenosyl-homocysteine + H+  (cytosol)
   Genes: fva:FV113G1_14560

4. S-Adenosyl-L-Methionine:Cobalt-Precorrin-5B (C1)-Methyltransferase (rxn07587_c), EC 2.1.1.195
   Cobalt-precorrin 5B + S-Adenosyl-L-methionine <=> Cobalt-precorrin 6 + S-Adenosyl-homocysteine + H+  (cytosol)
   Genes: pth:PTH_0951 or fpr:FP2_02770 or fpa:FPR_29210

5. adenosylcobyric acid synthase (glutamine-hydrolysing) (rxn03540_c), EC 6.3.5.10
   Adenosyl cobyrinate diamide + 4 H2O + 4 ATP + 4 L-Glutamine <=> Adenosylcobyric acid + 4 ADP + 4 Phosphate + 4 L-Glutamate + 4 H+  (cytosol)
   Genes: mru:mru_1638

6. Coproporphyrinogen-Iii:S-Adenosyl-L-Methionine Oxidoreductase(Decarboxylating) (rxn32318_c), EC 1.3.98.3, 1.3.99.22
   CoproporphyrinogenIII + 2 S-Adenosyl-L-methionine <=> 2 L-Methionine + ProtoporphyrinogenIX + 2 5'-Deoxyadenosine + 2 CO2  (cytosol)
   Genes: grl:LPB144_08830 or bwh:A9C19_05950

7. CobT (rxn38087_c), EC 2.4.2.21
   Dimethylbenzimidazole + Nicotinate ribonucleotide <=> H+ + Niacin + alpha-Ribazole 5'-phosphate  (cytosol)
   Genes: bpl:BURPS1106A_1037 or bpsa:BBU_1201

8. alpha-ribazole 5-phosphate phosphatase (rxn03150_c), EC 3.1.3.73
   alpha-Ribazole 5'-phosphate + H2O => alpha-Ribazole + Phosphate  (cytosol)
   Genes: tep:TepRe1_1006 or thep:DYI95_010310

9. FCLT (rxn30378_c), EC 4.99.1.1
   Protoporphyrin + Fe2+ <=> Heme + 2 H+  (cytosol)
   Genes: sib:SIR_0635

Genes: kal:KALB_1452, lgo:JCM16774_2166, fva:FV113G1_14560, tep:TepRe1_1006, thep:DYI95_010310, mru:mru_1638, grl:LPB144_08830, bwh:A9C19_05950, pth:PTH_0951, fpr:FP2_02770, fpa:FPR_29210, bpl:BURPS1106A_1037, bpsa:BBU_1201, sib:SIR_0635